Ubiquinone and other terpenoid-quinone biosynthesis in Clostridium butyricum 5521
Subsystem of AGORA2 Clostridium butyricum 5521, a genome-scale metabolic model of Clostridium butyricum 5521, version 2.01. It holds 18 reactions.

- chorismate → 4-hydroxybenzoate + Pyruvate in the cytosol. Chorismate pyruvate lyase (EC 4.1.3.40), no gene assigned. MetaNetX MNXR1161.
- 4-hydroxybenzoate + all-trans-Octaprenyl diphosphate → 3-Octaprenyl-4-hydroxybenzoate + Diphosphate in the cytosol. Hydroxybenzoate octaprenyltransferase (EC 2.5.1.39), no gene assigned. MetaNetX MNXR55621.
- 3-Octaprenyl-4-hydroxybenzoate + H+ → 2-Octaprenylphenol + CO2 in the cytosol. Octaprenyl-hydroxybenzoate decarboxylase (EC 4.1.1.-), no gene assigned. MetaNetX MNXR3978.
- 2-Octaprenylphenol + 2 ATP + 3 H2O + NAD+ → 2-Octaprenyl-6-hydroxyphenol + 2 ADP + 3 H+ + NADH + 2 phosphate in the cytosol. 2-Octaprenylphenol hydroxylase (anaerobic), no gene assigned. MetaNetX MNXR3981.
- 2-Octaprenyl-6-hydroxyphenol + S-Adenosyl-L-methionine → 2-Octaprenyl-6-methoxyphenol + S-Adenosyl-L-homocysteine + H+ in the cytosol. 2-octaprenyl-6-hydroxyphenol methylase (EC 2.1.1.222, 2.1.1.64), no gene assigned. MetaNetX MNXR3953.
- 2-Octaprenyl-6-methoxyphenol + 2 ATP + 3 H2O + NAD+ → 2-Octaprenyl-6-methoxy-1,4-benzoquinol + 2 ADP + 3 H+ + NADH + 2 phosphate in the cytosol. 2-octaprenyl-6-methoxyphenol hydroxylase (anaerobic) (EC 1.14.13.-), no gene assigned.
- 2-Octaprenyl-6-methoxy-1,4-benzoquinol + S-Adenosyl-L-methionine → 2-Octaprenyl-3-methyl-6-methoxy- 1,4-benzoquinol + S-Adenosyl-L-homocysteine + H+ in the cytosol. 2-Octaprenyl-6-methoxy-benzoquinol methylase (EC 2.1.1.201), no gene assigned. MetaNetX MNXR69584.
- 2-Octaprenyl-3-methyl-6-methoxy- 1,4-benzoquinol + 2 ATP + 3 H2O + NAD+ → 2-Octaprenyl-3-methyl-5-hydroxy-6-methoxy-1,4-benzoquinol + 2 ADP + 3 H+ + NADH + 2 phosphate in the cytosol. 2-Octaprenyl-3-methyl-6-methoxy-1,4-benzoquinol hydroxylase (anaerobic) (EC 1.14.13.-), no gene assigned. MetaNetX MNXR69587.
- 2-Octaprenyl-3-methyl-5-hydroxy-6-methoxy-1,4-benzoquinol + S-Adenosyl-L-methionine → S-Adenosyl-L-homocysteine + H+ + Ubiquinol-8 in the cytosol. 3-Dimethylubiquinonol 3-methyltransferase (EC 2.1.1.64), no gene assigned. MetaNetX MNXR1632.
- S-Adenosyl-L-homocysteine + H+ + Menaquinone 7 → 2-Demethylmenaquinone 7 + S-Adenosyl-L-methionine in the cytosol. S-adenosylmethione:2-demthylmenaquinone methyltransferase (menaquinone 7), reversed (EC 2.1.1.163), no gene assigned. MetaNetX MNXR81103.
- 2-Demethylmenaquinone 7 + CO2 + NADH + Diphosphate → 1,4-Dihydroxy-2-naphthoate + all-trans-Heptaprenyl diphosphate + NAD+ in the cytosol. 1,4-dihydroxy-2-naphthoate polyprenyltransferase (EC 2.5.1.74), no gene assigned. MetaNetX MNXR79883.
- 1,4-Dihydroxy-2-naphthoate + H+ + all-trans-Octaprenyl diphosphate → 2-Demethylmenaquinol 8 + CO2 + Diphosphate in the cytosol. 1,4-dihydroxy-2-naphthoate octaprenyltransferase (EC 2.5.1.74), no gene assigned. MetaNetX MNXR55224.
- 2-Demethylmenaquinol 8 + S-Adenosyl-L-methionine → S-Adenosyl-L-homocysteine + H+ + Menaquinol 8 in the cytosol. S-adenosylmethione:2-demthylmenaquinole methyltransferase (menaquinone 8) (EC 2.1.1.163), no gene assigned. MetaNetX MNXR710.
- 2-Oxoglutarate + H+ + Isochorismate ⇌ 2-Succinyl-6-hydroxy-2,4-cyclohexadiene-1-carboxylate + CO2 + Pyruvate in the cytosol. 2 succinyl 6 hydroxy 2 4 cyclohexadiene 1 carboxylate synthase (EC 4.2.99.20, 2.2.1.9), no gene assigned. MetaNetX MNXR27537.
- 2-Succinyl-6-hydroxy-2,4-cyclohexadiene-1-carboxylate → H2O + o-Succinylbenzoate in the cytosol. O-succinylbenzoate-CoA synthase (EC 4.2.1.-), no gene assigned. MetaNetX MNXR4945.
- ATP + CoA + o-Succinylbenzoate → AMP + Diphosphate + O-Succinylbenzoyl-CoA in the cytosol. o-succinylbenzoate-CoA ligase (EC 6.2.1.26), no gene assigned. MetaNetX MNXR4944.
- O-Succinylbenzoyl-CoA → CoA + 1,4-Dihydroxy-2-naphthoate in the cytosol. naphthoate synthase (EC 4.1.3.36), no gene assigned. MetaNetX MNXR3857.
- chorismate ⇌ Isochorismate in the cytosol. isochorismate synthase (EC 5.4.99.6), no gene assigned. MetaNetX MNXR3070.